One subsystem of L_lactis_3A (DriesClose/Validation-PaRMMoSaHN), a genome-scale metabolic model of an organism or community that the file does not name: 10 reactions and 11 genes.

1. hydrogen-carbonate:L-glutamine amido-ligase (ADP-forming, carbamate-phosphorylating), EC 6.3.5.5, 2.7.2.9
   H2O + 2 ATP + L-Glutamine + H2CO3 => Phosphate + 2 H+ + 2 ADP + L-Glutamate + Carbamoylphosphate  (cytosol)
   Genes: EABAIN_07310 and EABAIN_08630

2. Acetyl-CoA:L-glutamate N-acetyltransferase, EC 2.3.1.1
   L-Glutamate + Acetyl-CoA => H+ + CoA + N-Acetyl-L-glutamate  (cytosol)
   Genes: EABAIN_04315

3. ATP:N-acetyl-L-glutamate 5-phosphotransferase, EC 2.7.2.8
   ATP + N-Acetyl-L-glutamate <=> ADP + n-acetylglutamyl-phosphate  (cytosol)
   Genes: EABAIN_04325

4. N-acetyl-L-glutamate-5-semialdehyde:NADP+ 5-oxidoreductase (phosphrylating), EC 1.2.1.38
   Phosphate + NADP + 2-Acetamido-5-oxopentanoate <=> H+ + NADPH + n-acetylglutamyl-phosphate  (cytosol)
   Genes: EABAIN_04310

5. N2-Acetyl-L-ornithine:L-glutamate N-acetyltransferase, EC 2.3.1.35
   L-Glutamate + N-Acetylornithine => N-Acetyl-L-glutamate + Ornithine  (cytosol)
   Genes: EABAIN_04315

6. Carbamoyl-phosphate:L-ornithine carbamoyltransferase, EC 2.1.3.3
   Carbamoylphosphate + Ornithine => Phosphate + H+ + Citrulline  (cytosol)
   Genes: EABAIN_04330 or EABAIN_09205 or EABAIN_11300

7. L-Citrulline:L-aspartate ligase (AMP-forming), EC 6.3.4.5
   ATP + Citrulline + L-Aspartate => PPi + 2 H+ + AMP + L-Argininosuccinate  (cytosol)
   Genes: EABAIN_00530

8. 2-(Nomega-L-arginino)succinate arginine-lyase (fumarate-forming), EC 4.3.2.1
   L-Argininosuccinate <=> L-Arginine + Fumarate  (cytosol)
   Genes: EABAIN_00535

9. N2-Acetyl-L-ornithine:2-oxoglutarate aminotransferase, EC 2.6.1.11, 2.6.1.69
   2-Oxoglutarate + N-Acetylornithine <=> L-Glutamate + 2-Acetamido-5-oxopentanoate  (cytosol)
   Genes: EABAIN_04320

10. rxn07456, EC 6.3.5.5, 2.7.2.9
   2 ATP + NH3 + H2CO3 => Phosphate + 2 H+ + 2 ADP + Carbamoylphosphate  (cytosol)
   Genes: EABAIN_07310 and EABAIN_08630

Subsystem: L-arginine biosynthesis II (acetyl cycle)